Pathway: Sulfur cycle - Lelliottia sp. WB101
KEGG pathway lew01320
Organism: Lelliottia sp. WB101 (Prokaryotes > Bacteria > Enterobacteria > Lelliottia)
The steps and any description are KEGG's general ones. This genome's genes are matched to them by orthology.
Class: Pathway map

[Assimilatory sulfate reduction, sulfate => H2S (module M00176, partly present)]
1) Sulfate => Adenylyl sulfate. ATP + Sulfate <=> Diphosphate + Adenylyl sulfate (R00529, EC 2.7.7.4). Catalysed by sulfate adenylyltransferase subunit 1: DAI21_09470; sulfate adenylyltransferase subunit 2: DAI21_09465.
2) Adenylyl sulfate => 3'-Phosphoadenylyl sulfate. ATP + Adenylyl sulfate <=> ADP + 3'-Phosphoadenylyl sulfate (R00509, EC 2.7.1.25). Catalysed by adenylylsulfate kinase: cysC (DAI21_09475).
3) 3'-Phosphoadenylyl sulfate => Sulfite. Thioredoxin + 3'-Phosphoadenylyl sulfate <=> Thioredoxin disulfide + Sulfite + Adenosine 3',5'-bisphosphate (R02021, EC 1.8.4.8). Catalysed by phosphoadenosine phosphosulfate reductase: DAI21_09440.
4) Sulfite => Hydrogen sulfide. Hydrogen sulfide + 3 NADP+ + 3 H2O <=> Sulfite + 3 NADPH + 3 H+ (R00858, EC 1.8.1.2). Catalysed by sulfite reductase (NADPH) flavoprotein alpha-component: cysJ (DAI21_09425).

[Further reactions]
- Hydrogen sulfide => L-Cysteine. O-Acetyl-L-serine + Hydrogen sulfide <=> L-Cysteine + Acetate (R00897, EC 2.5.1.47). Catalysed by cysteine synthase: cysK (DAI21_11475), DAI21_21575.

[Modules complete in this genome]
- Cysteine biosynthesis, serine => cysteine (M00021)
